Recon4_OVCA (SysBioChalmers/EnzymeConstrained_humanModels): Transport, extracellular (part 7 of 12)
Organism: Homo sapiens
2208 reactions and 335 genes.

1121. HMR_5911
   lysine [extracellular] + methionine [cytosol] => lysine [cytosol] + methionine [extracellular]
   Genes: SLC7A9 or SLC7A6 or SLC3A1

1122. HMR_5842
   lysine [cytosol] + Na+ [extracellular] + serine [extracellular] => lysine [extracellular] + Na+ [cytosol] + serine [cytosol]
   Genes: SLC7A6 or SLC3A1 or SLC7A7

1123. HMR_5910
   lysine [extracellular] + serine [cytosol] => lysine [cytosol] + serine [extracellular]
   Genes: SLC7A9 or SLC7A6 or SLC3A1

1124. HMR_5847
   lysine [cytosol] + methionine [extracellular] + Na+ [extracellular] => lysine [extracellular] + methionine [cytosol] + Na+ [cytosol]
   Genes: SLC7A6

1125. HMR_5912
   lysine [extracellular] + tryptophan [cytosol] => lysine [cytosol] + tryptophan [extracellular]
   Genes: SLC7A9 or SLC7A6 or SLC3A1

1126. HMR_5852
   lysine [cytosol] + Na+ [extracellular] + tryptophan [extracellular] => lysine [extracellular] + Na+ [cytosol] + tryptophan [cytosol]
   Genes: SLC7A6

1127. HMR_5913
   lysine [extracellular] + phenylalanine [cytosol] => lysine [cytosol] + phenylalanine [extracellular]
   Genes: SLC7A9 or SLC7A6 or SLC3A1

1128. HMR_5857
   lysine [cytosol] + Na+ [extracellular] + phenylalanine [extracellular] => lysine [extracellular] + Na+ [cytosol] + phenylalanine [cytosol]
   Genes: SLC7A6

1129. HMR_5914
   lysine [extracellular] + tyrosine [cytosol] => lysine [cytosol] + tyrosine [extracellular]
   Genes: SLC7A9 or SLC7A6 or SLC3A1

1130. HMR_5862
   lysine [cytosol] + Na+ [extracellular] + tyrosine [extracellular] => lysine [extracellular] + Na+ [cytosol] + tyrosine [cytosol]
   Genes: SLC7A6

1131. HMR_5917
   lysine [extracellular] + proline [cytosol] => lysine [cytosol] + proline [extracellular]
   Genes: SLC7A9 or SLC7A6 or SLC3A1

1132. HMR_5877
   lysine [cytosol] + Na+ [extracellular] + proline [extracellular] => lysine [extracellular] + Na+ [cytosol] + proline [cytosol]
   Genes: SLC7A6

1133. HMR_5919
   lysine [extracellular] + valine [cytosol] => lysine [cytosol] + valine [extracellular]
   Genes: SLC7A9 or SLC7A6 or SLC3A1

1134. HMR_5887
   lysine [cytosol] + Na+ [extracellular] + valine [extracellular] => lysine [extracellular] + Na+ [cytosol] + valine [cytosol]
   Genes: SLC7A6

1135. HMR_5920
   lysine [extracellular] + threonine [cytosol] => lysine [cytosol] + threonine [extracellular]
   Genes: SLC7A9 or SLC7A6 or SLC3A1

1136. HMR_5892
   lysine [cytosol] + Na+ [extracellular] + threonine [extracellular] => lysine [extracellular] + Na+ [cytosol] + threonine [cytosol]
   Genes: SLC7A6

1137. HMR_8917
   lysine [extracellular] + Na+ [extracellular] => lysine [cytosol] + Na+ [cytosol]
   Genes: SLC22A5

1138. Y+Lat2 Utilized Transport (r1664)
   lysine [extracellular] + ornithine [cytosol] <=> lysine [cytosol] + ornithine [extracellular]
   Genes: SLC7A6
   Evidence: PMID 14770309, 14770310

1139. HMR_5094
   ornithine [extracellular] => ornithine [cytosol]
   Genes: SLC7A2 or SLC38A4 or SLC7A1 or SLC7A3

1140. HMR_5844
   Na+ [extracellular] + ornithine [cytosol] + serine [extracellular] => Na+ [cytosol] + ornithine [extracellular] + serine [cytosol]
   Genes: SLC7A6

1141. HMR_5942
   ornithine [extracellular] + serine [cytosol] => ornithine [cytosol] + serine [extracellular]
   Genes: SLC7A9 or SLC7A6 or SLC3A1

1142. HMR_5849
   methionine [extracellular] + Na+ [extracellular] + ornithine [cytosol] => methionine [cytosol] + Na+ [cytosol] + ornithine [extracellular]
   Genes: SLC7A6

1143. HMR_5943
   methionine [cytosol] + ornithine [extracellular] => methionine [extracellular] + ornithine [cytosol]
   Genes: SLC7A9 or SLC7A6 or SLC3A1

1144. HMR_9597
   chloride [extracellular] + methionine [extracellular] + 2 Na+ [extracellular] => chloride [cytosol] + methionine [cytosol] + 2 Na+ [cytosol]
   Genes: SLC6A9

1145. L-Methionine Transport via Diffusion (Extracellular to Cytosol) (METtec), EC 6.2.1.4
   methionine [extracellular] <=> methionine [cytosol]
   Genes: SLC43A1 or SLC43A2
   Evidence: PMID 12930836, 14624363, 15659399

1146. Amino Acid-Polyamine-Organocation (Apc) Tcdb:2.A.3.8.1 (r1597)
   methionine [extracellular] + tryptophan [cytosol] <=> methionine [cytosol] + tryptophan [extracellular]
   Genes: SLC7A5
   Evidence: PMID 14770309, 14770310

1147. Amino Acid-Polyamine-Organocation (Apc) Tcdb:2.A.3.8.1 (r1598)
   methionine [extracellular] + phenylalanine [cytosol] <=> methionine [cytosol] + phenylalanine [extracellular]
   Genes: SLC7A5
   Evidence: PMID 14770309, 14770310

1148. Amino Acid-Polyamine-Organocation (Apc) Tcdb:2.A.3.8.1 (r1599)
   methionine [extracellular] + tyrosine [cytosol] <=> methionine [cytosol] + tyrosine [extracellular]
   Genes: SLC7A5
   Evidence: PMID 14770309, 14770310

1149. Amino Acid-Polyamine-Organocation (Apc) Tcdb:2.A.3.8.1 (r1602)
   methionine [extracellular] + proline [cytosol] <=> methionine [cytosol] + proline [extracellular]
   Genes: SLC7A5
   Evidence: PMID 14770309, 14770310

1150. Amino Acid-Polyamine-Organocation (Apc) Tcdb:2.A.3.8.1 (r1604)
   methionine [extracellular] + valine [cytosol] <=> methionine [cytosol] + valine [extracellular]
   Genes: SLC7A5
   Evidence: PMID 14770309, 14770310

1151. Amino Acid-Polyamine-Organocation (Apc) Tcdb:2.A.3.8.1 (r1605)
   methionine [extracellular] + threonine [cytosol] <=> methionine [cytosol] + threonine [extracellular]
   Genes: SLC7A5
   Evidence: PMID 14770309, 14770310

1152. HMR_5091
   threonine [extracellular] => threonine [cytosol]
   Genes: SLC7A2 or SLC7A8 or SLC7A5 or SLC36A1 or SLC7A10 or SLC7A1 or SLC43A1 or SLC7A7 or SLC7A3 or SLC43A2 or SLC3A2

1153. HMR_5509
   serine [cytosol] + threonine [extracellular] <=> serine [extracellular] + threonine [cytosol]
   Genes: SLC7A5

1154. HMR_5079
   serine [extracellular] => serine [cytosol]
   Genes: SLC7A2 or SLC7A8 or SLC7A5 or SLC36A1 or SLC7A10 or SLC7A1 or SLC43A1 or SLC7A7 or SLC7A3 or SLC43A2 or SLC3A2

1155. HMR_5501
   serine [cytosol] + tryptophan [extracellular] <=> serine [extracellular] + tryptophan [cytosol]
   Genes: SLC7A5

1156. HMR_5503
   serine [cytosol] + tyrosine [extracellular] <=> serine [extracellular] + tyrosine [cytosol]
   Genes: SLC7A5

1157. HMR_5508
   serine [cytosol] + valine [extracellular] <=> serine [extracellular] + valine [cytosol]
   Genes: SLC7A5

1158. HMR_5636
   Na+ [extracellular] + serine [extracellular] + tryptophan [cytosol] => Na+ [cytosol] + serine [cytosol] + tryptophan [extracellular]
   Genes: SLC7A6 or SLC7A5

1159. HMR_5665
   Na+ [extracellular] + serine [cytosol] + tryptophan [extracellular] => Na+ [cytosol] + serine [extracellular] + tryptophan [cytosol]
   Genes: SLC7A6 or SLC7A5

1160. HMR_5638
   Na+ [extracellular] + serine [extracellular] + tyrosine [cytosol] => Na+ [cytosol] + serine [cytosol] + tyrosine [extracellular]
   Genes: SLC7A6 or SLC7A5

1161. HMR_5695
   Na+ [extracellular] + serine [cytosol] + tyrosine [extracellular] => Na+ [cytosol] + serine [extracellular] + tyrosine [cytosol]
   Genes: SLC7A6

1162. HMR_5641
   Na+ [extracellular] + proline [cytosol] + serine [extracellular] => Na+ [cytosol] + proline [extracellular] + serine [cytosol]
   Genes: SLC7A6 or SLC7A5

1163. HMR_5527
   proline [cytosol] + tryptophan [extracellular] <=> proline [extracellular] + tryptophan [cytosol]
   Genes: SLC7A5 or ABCA1

1164. HMR_5544
   proline [cytosol] + tyrosine [extracellular] <=> proline [extracellular] + tyrosine [cytosol]
   Genes: SLC7A5

1165. HMR_5564
   proline [cytosol] + valine [extracellular] <=> proline [extracellular] + valine [cytosol]
   Genes: SLC7A5

1166. HMR_5565
   proline [cytosol] + threonine [extracellular] <=> proline [extracellular] + threonine [cytosol]
   Genes: SLC7A5

1167. HMR_5740
   Na+ [extracellular] + proline [extracellular] + serine [cytosol] => Na+ [cytosol] + proline [cytosol] + serine [extracellular]
   Genes: SLC7A6

1168. HMR_5671
   Na+ [extracellular] + proline [cytosol] + tryptophan [extracellular] => Na+ [cytosol] + proline [extracellular] + tryptophan [cytosol]
   Genes: SLC7A6 or SLC7A5

1169. HMR_5742
   Na+ [extracellular] + proline [extracellular] + tryptophan [cytosol] => Na+ [cytosol] + proline [cytosol] + tryptophan [extracellular]
   Genes: SLC7A6

1170. HMR_5686
   Na+ [extracellular] + phenylalanine [extracellular] + proline [cytosol] => Na+ [cytosol] + phenylalanine [cytosol] + proline [extracellular]
   Genes: SLC7A6

1171. HMR_5667
   Na+ [extracellular] + phenylalanine [cytosol] + tryptophan [extracellular] => Na+ [cytosol] + phenylalanine [extracellular] + tryptophan [cytosol]
   Genes: SLC7A6 or SLC7A5

1172. HMR_5682
   Na+ [extracellular] + phenylalanine [extracellular] + tryptophan [cytosol] => Na+ [cytosol] + phenylalanine [cytosol] + tryptophan [extracellular]
   Genes: SLC7A6

1173. HMR_5698
   Na+ [extracellular] + phenylalanine [cytosol] + tyrosine [extracellular] => Na+ [cytosol] + phenylalanine [extracellular] + tyrosine [cytosol]
   Genes: SLC7A6

1174. HMR_5683
   Na+ [extracellular] + phenylalanine [extracellular] + tyrosine [cytosol] => Na+ [cytosol] + phenylalanine [cytosol] + tyrosine [extracellular]
   Genes: SLC7A6

1175. HMR_5743
   Na+ [extracellular] + phenylalanine [cytosol] + proline [extracellular] => Na+ [cytosol] + phenylalanine [extracellular] + proline [cytosol]
   Genes: SLC7A6

1176. HMR_5688
   Na+ [extracellular] + phenylalanine [extracellular] + valine [cytosol] => Na+ [cytosol] + phenylalanine [cytosol] + valine [extracellular]
   Genes: SLC7A6

1177. HMR_5773
   Na+ [extracellular] + phenylalanine [cytosol] + valine [extracellular] => Na+ [cytosol] + phenylalanine [extracellular] + valine [cytosol]
   Genes: SLC7A6

1178. HMR_5689
   Na+ [extracellular] + phenylalanine [extracellular] + threonine [cytosol] => Na+ [cytosol] + phenylalanine [cytosol] + threonine [extracellular]
   Genes: SLC7A6

1179. HMR_5788
   Na+ [extracellular] + phenylalanine [cytosol] + threonine [extracellular] => Na+ [cytosol] + phenylalanine [extracellular] + threonine [cytosol]
   Genes: SLC7A6

1180. HMR_5859
   Na+ [extracellular] + ornithine [cytosol] + phenylalanine [extracellular] => Na+ [cytosol] + ornithine [extracellular] + phenylalanine [cytosol]
   Genes: SLC7A6

1181. HMR_5944
   ornithine [extracellular] + tryptophan [cytosol] => ornithine [cytosol] + tryptophan [extracellular]
   Genes: SLC7A9 or SLC7A6 or SLC3A1

1182. HMR_5854
   Na+ [extracellular] + ornithine [cytosol] + tryptophan [extracellular] => Na+ [cytosol] + ornithine [extracellular] + tryptophan [cytosol]
   Genes: SLC7A6

1183. HMR_5945
   ornithine [extracellular] + phenylalanine [cytosol] => ornithine [cytosol] + phenylalanine [extracellular]
   Genes: SLC7A9 or SLC7A6 or SLC3A1

1184. HMR_5864
   Na+ [extracellular] + ornithine [cytosol] + tyrosine [extracellular] => Na+ [cytosol] + ornithine [extracellular] + tyrosine [cytosol]
   Genes: SLC7A6

1185. HMR_5946
   ornithine [extracellular] + tyrosine [cytosol] => ornithine [cytosol] + tyrosine [extracellular]
   Genes: SLC7A9 or SLC7A6 or SLC3A1

1186. HMR_5879
   Na+ [extracellular] + ornithine [cytosol] + proline [extracellular] => Na+ [cytosol] + ornithine [extracellular] + proline [cytosol]
   Genes: SLC7A6

1187. HMR_5949
   ornithine [extracellular] + proline [cytosol] => ornithine [cytosol] + proline [extracellular]
   Genes: SLC7A9 or SLC7A6 or SLC3A1

1188. HMR_5889
   Na+ [extracellular] + ornithine [cytosol] + valine [extracellular] => Na+ [cytosol] + ornithine [extracellular] + valine [cytosol]
   Genes: SLC7A6

1189. HMR_5951
   ornithine [extracellular] + valine [cytosol] => ornithine [cytosol] + valine [extracellular]
   Genes: SLC7A9 or SLC7A6 or SLC3A1

1190. HMR_5894
   Na+ [extracellular] + ornithine [cytosol] + threonine [extracellular] => Na+ [cytosol] + ornithine [extracellular] + threonine [cytosol]
   Genes: SLC7A6

1191. HMR_5952
   ornithine [extracellular] + threonine [cytosol] => ornithine [cytosol] + threonine [extracellular]
   Genes: SLC7A9 or SLC7A6 or SLC3A1

1192. HMR_5326
   Na+ [extracellular] + threonine [extracellular] => Na+ [cytosol] + threonine [cytosol]
   Genes: SLC6A15 or SLC38A1 or SLC38A2 or SLC38A4

1193. HMR_5530
   threonine [cytosol] + tryptophan [extracellular] <=> threonine [extracellular] + tryptophan [cytosol]
   Genes: SLC7A5 or ABCA1

1194. HMR_5547
   threonine [cytosol] + tyrosine [extracellular] <=> threonine [extracellular] + tyrosine [cytosol]
   Genes: SLC7A5 or SLC4A5

1195. HMR_5572
   threonine [cytosol] + valine [extracellular] <=> threonine [extracellular] + valine [cytosol]
   Genes: SLC7A5

1196. HMR_5785
   Na+ [extracellular] + serine [cytosol] + threonine [extracellular] => Na+ [cytosol] + serine [extracellular] + threonine [cytosol]
   Genes: SLC7A6 or SLC1A5 or SLC1A4

1197. HMR_5643
   Na+ [extracellular] + serine [extracellular] + valine [cytosol] => Na+ [cytosol] + serine [cytosol] + valine [extracellular]
   Genes: SLC7A6 or SLC7A5

1198. HMR_5770
   Na+ [extracellular] + serine [cytosol] + valine [extracellular] => Na+ [cytosol] + serine [extracellular] + valine [cytosol]
   Genes: SLC7A6

1199. HMR_5644
   Na+ [extracellular] + serine [extracellular] + threonine [cytosol] => Na+ [cytosol] + serine [cytosol] + threonine [extracellular]
   Genes: SLC7A6 or SLC1A5 or SLC1A4

1200. HMR_8687
   cystine [extracellular] + serine [cytosol] => cystine [cytosol] + serine [extracellular]
   Genes: SLC7A9 or SLC7A6 or SLC3A1

1201. HMR_6374
   H+ [extracellular] + serine [extracellular] => H+ [cytosol] + serine [cytosol]
   Genes: SLC36A1 or SLC36A4

1202. Amino Acid-Polyamine-Organocation (Apc) Tcdb:2.A.3.8.1 (r1586)
   serine [extracellular] + tryptophan [cytosol] <=> serine [cytosol] + tryptophan [extracellular]
   Genes: SLC7A5
   Evidence: PMID 14770309, 14770310

1203. Amino Acid-Polyamine-Organocation (Apc) Tcdb:2.A.3.8.1 (r1588)
   serine [extracellular] + tyrosine [cytosol] <=> serine [cytosol] + tyrosine [extracellular]
   Genes: SLC7A5
   Evidence: PMID 14770309, 14770310

1204. Amino Acid-Polyamine-Organocation (Apc) Tcdb:2.A.3.8.1 (r1593)
   serine [extracellular] + valine [cytosol] <=> serine [cytosol] + valine [extracellular]
   Genes: SLC7A5
   Evidence: PMID 14770309, 14770310

1205. Amino Acid-Polyamine-Organocation (Apc) Tcdb:2.A.3.8.1 (r1594)
   serine [extracellular] + threonine [cytosol] <=> serine [cytosol] + threonine [extracellular]
   Genes: SLC7A5
   Evidence: PMID 14770309, 14770310

1206. HMR_5787
   Na+ [extracellular] + threonine [extracellular] + tryptophan [cytosol] => Na+ [cytosol] + threonine [cytosol] + tryptophan [extracellular]
   Genes: SLC7A6

1207. HMR_5674
   Na+ [extracellular] + threonine [cytosol] + tryptophan [extracellular] => Na+ [cytosol] + threonine [extracellular] + tryptophan [cytosol]
   Genes: SLC7A6 or SLC7A5

1208. HMR_5789
   Na+ [extracellular] + threonine [extracellular] + tyrosine [cytosol] => Na+ [cytosol] + threonine [cytosol] + tyrosine [extracellular]
   Genes: SLC7A6

1209. HMR_5704
   Na+ [extracellular] + threonine [cytosol] + tyrosine [extracellular] => Na+ [cytosol] + threonine [extracellular] + tyrosine [cytosol]
   Genes: SLC7A6

1210. HMR_5792
   Na+ [extracellular] + proline [cytosol] + threonine [extracellular] => Na+ [cytosol] + proline [extracellular] + threonine [cytosol]
   Genes: SLC7A6

1211. HMR_5744
   Na+ [extracellular] + proline [extracellular] + tyrosine [cytosol] => Na+ [cytosol] + proline [cytosol] + tyrosine [extracellular]
   Genes: SLC7A6

1212. HMR_5701
   Na+ [extracellular] + proline [cytosol] + tyrosine [extracellular] => Na+ [cytosol] + proline [extracellular] + tyrosine [cytosol]
   Genes: SLC7A6

1213. HMR_5748
   Na+ [extracellular] + proline [extracellular] + valine [cytosol] => Na+ [cytosol] + proline [cytosol] + valine [extracellular]
   Genes: SLC7A6

1214. HMR_5777
   Na+ [extracellular] + proline [cytosol] + valine [extracellular] => Na+ [cytosol] + proline [extracellular] + valine [cytosol]
   Genes: SLC7A6

1215. HMR_5749
   Na+ [extracellular] + proline [extracellular] + threonine [cytosol] => Na+ [cytosol] + proline [cytosol] + threonine [extracellular]
   Genes: SLC7A6

1216. Amino Acid-Polyamine-Organocation (Apc) Tcdb:2.A.3.8.1 (r1621)
   phenylalanine [extracellular] + proline [cytosol] <=> phenylalanine [cytosol] + proline [extracellular]
   Genes: SLC7A5
   Evidence: PMID 14770309, 14770310

1217. Transport of L-Phenylalanine  via Diffusion (PHEtec), EC 3.1.3.18
   phenylalanine [extracellular] <=> phenylalanine [cytosol]
   Genes: SLC16A10 or SLC43A1 or SLC43A2
   Evidence: PMID 11827462, 14624363, 15659399

1218. Amino Acid-Polyamine-Organocation (Apc) Tcdb:2.A.3.8.1 (r1618)
   phenylalanine [extracellular] + tyrosine [cytosol] <=> phenylalanine [cytosol] + tyrosine [extracellular]
   Genes: SLC7A5
   Evidence: PMID 14770309, 14770310

1219. Amino Acid-Polyamine-Organocation (Apc) Tcdb:2.A.3.8.1 (r1623)
   phenylalanine [extracellular] + valine [cytosol] <=> phenylalanine [cytosol] + valine [extracellular]
   Genes: SLC7A5
   Evidence: PMID 14770309, 14770310

1220. Amino Acid-Polyamine-Organocation (Apc) Tcdb:2.A.3.8.1 (r1624)
   phenylalanine [extracellular] + threonine [cytosol] <=> phenylalanine [cytosol] + threonine [extracellular]
   Genes: SLC7A5
   Evidence: PMID 14770309, 14770310

1221. Transport of L-Asparagine and L-Phenylalanine l by Lat2 (ASNPHELAT2tc)
   asparagine [extracellular] + phenylalanine [cytosol] => asparagine [cytosol] + phenylalanine [extracellular]
   Genes: SLC7A8 or SLC3A2
   Evidence: PMID 10574970, 18195088

1222. Transport of L-Phenylalanine by Atb0 Transporter (PHEATB0tc)
   chloride [extracellular] + 2 Na+ [extracellular] + phenylalanine [extracellular] => chloride [cytosol] + 2 Na+ [cytosol] + phenylalanine [cytosol]
   Genes: SLC6A14
   Evidence: PMID 18195088

1223. Transport of L-Cysteine and L-Phenylalanine l by Lat2 (CYSPHELAT2tc)
   cysteine [extracellular] + phenylalanine [cytosol] => cysteine [cytosol] + phenylalanine [extracellular]
   Genes: SLC7A8 or SLC3A2
   Evidence: PMID 10574970, 18195088

1224. Phenylalanine Transport by B0At3 (PHEB0AT3tc)
   chloride [extracellular] + Na+ [extracellular] + phenylalanine [extracellular] => chloride [cytosol] + Na+ [cytosol] + phenylalanine [cytosol]
   Genes: CLTRN

1225. Transport of L-Isoleucine and L-Phenylalanine l by Lat2 (ILEPHELAT2tc)
   isoleucine [extracellular] + phenylalanine [cytosol] => isoleucine [cytosol] + phenylalanine [extracellular]
   Genes: SLC7A8 or SLC3A2
   Evidence: PMID 10574970, 18195088

1226. HMR_5794
   Na+ [extracellular] + threonine [extracellular] + valine [cytosol] => Na+ [cytosol] + threonine [cytosol] + valine [extracellular]
   Genes: SLC7A6

1227. HMR_5779
   Na+ [extracellular] + threonine [cytosol] + valine [extracellular] => Na+ [cytosol] + threonine [extracellular] + valine [cytosol]
   Genes: SLC7A6

1228. Amino Acid-Polyamine-Organocation (Apc) Tcdb:2.A.3.8.1 (r1650)
   proline [extracellular] + threonine [cytosol] <=> proline [cytosol] + threonine [extracellular]
   Genes: SLC7A5
   Evidence: PMID 14770309, 14770310

1229. Amino Acid-Polyamine-Organocation (Apc) Tcdb:2.A.3.8.1 (r1649)
   proline [extracellular] + valine [cytosol] <=> proline [cytosol] + valine [extracellular]
   Genes: SLC7A5
   Evidence: PMID 14770309, 14770310

1230. Aspartate Intake by System Asct-1 Transporter (ASPPROASCT1)
   aspartate [extracellular] + Na+ [extracellular] + proline [cytosol] => aspartate [cytosol] + Na+ [cytosol] + proline [extracellular]
   Genes: SLC1A4
   Evidence: PMID 14502423, 11824937

1231. HMR_6373
   H+ [extracellular] + proline [extracellular] => H+ [cytosol] + proline [cytosol]
   Genes: SLC36A1 or SLC36A4

1232. Glutamate Intake by System Asct-1 Transporter (GLUPROASCT1)
   glutamate [extracellular] + Na+ [extracellular] + proline [cytosol] => glutamate [cytosol] + Na+ [cytosol] + proline [extracellular]
   Genes: SLC1A4
   Evidence: PMID 14502423, 11824937

1233. HMR_4931
   cystine [extracellular] + glutamate [cytosol] => cystine [cytosol] + glutamate [extracellular]
   Genes: SLC7A11 or SLC3A2

1234. HMR_4932
   glutamate [extracellular] + H+ [extracellular] + K+ [cytosol] + 3 Na+ [extracellular] => glutamate [cytosol] + H+ [cytosol] + K+ [extracellular] + 3 Na+ [cytosol]
   Genes: SLC1A3 or SLC1A6 or SLC1A1 or SLC1A2 or SLC1A7

1235. HMR_5332
   ATP [cytosol] + glutamate [cytosol] + H2O [cytosol] => ADP [cytosol] + glutamate [extracellular] + Pi [cytosol]
   Genes: SLC17A6 or SLC17A7 or SLC17A8

1236. HMR_5330
   glutamate [extracellular] + Na+ [extracellular] => glutamate [cytosol] + Na+ [cytosol]
   Genes: SLC1A3 or SLC1A6 or SLC1A1 or SLC1A2 or SLC1A7 or SLC6A19 or SLC25A20

1237. L-Glutamate Secretion via Secretory Vesicle (ATP Driven) (GLUVESSEC), EC 2.7.2.11
   ATP [cytosol] + glutamate [cytosol] + H2O [cytosol] => ADP [cytosol] + glutamate [extracellular] + H+ [cytosol] + Pi [cytosol]
   Genes: SLC17A6 or SLC17A7 or SLC17A8
   Evidence: PMID 11432869, 12811560, 15383652

1238. Orotate-Glutamate Antiport (OROTGLUt), EC 3.1.1.31
   glutamate [cytosol] + orotate [extracellular] <=> glutamate [extracellular] + orotate [cytosol]
   Genes: SLC22A7

1239. Glutamate Transport by B0At3 (GLUB0AT3tc)
   chloride [extracellular] + glutamate [extracellular] + Na+ [extracellular] => chloride [cytosol] + glutamate [cytosol] + Na+ [cytosol]
   Genes: CLTRN

1240. Transport of L-Proline by the Apical Imino Amino Acid Transporters (PROIMINOtc)
   chloride [extracellular] + 2 Na+ [extracellular] + proline [extracellular] => chloride [cytosol] + 2 Na+ [cytosol] + proline [cytosol]
   Genes: SLC6A20 or CLTRN
   Evidence: PMID 19657969, 15632147, 18195088, 18400692

1241. Transport of Proline via Pat4 (PROPAT4te)
   proline [extracellular] <=> proline [cytosol]
   Genes: SLC36A4

1242. HMR_5089
   valine [cytosol] <=> valine [extracellular]
   Genes: SLC7A2 or SLC7A8 or SLC7A5 or SLC36A1 or SLC7A1 or SLC43A1 or SLC7A7 or SLC7A3 or SLC43A2 or SLC3A2

1243. HMR_5314
   Na+ [extracellular] + valine [extracellular] => Na+ [cytosol] + valine [cytosol]
   Genes: SLC6A15 or SLC6A19

1244. HMR_5529
   tryptophan [cytosol] + valine [extracellular] <=> tryptophan [extracellular] + valine [cytosol]
   Genes: SLC7A5 or ABCA1

1245. HMR_5080
   tryptophan [cytosol] <=> tryptophan [extracellular]
   Genes: SLC7A2 or SLC7A8 or SLC7A5 or SLC16A10 or SLC36A1 or SLC7A1 or SLC43A1 or SLC7A7 or SLC7A3 or SLC43A2 or SLC3A2

1246. HMR_5317
   Na+ [extracellular] + tryptophan [extracellular] => Na+ [cytosol] + tryptophan [cytosol]
   Genes: SLC6A19

1247. HMR_5524
   tryptophan [cytosol] + tyrosine [extracellular] <=> tryptophan [extracellular] + tyrosine [cytosol]
   Genes: SLC7A5

1248. HMR_5668
   Na+ [extracellular] + tryptophan [extracellular] + tyrosine [cytosol] => Na+ [cytosol] + tryptophan [cytosol] + tyrosine [extracellular]
   Genes: SLC7A6 or SLC7A5

1249. HMR_5697
   Na+ [extracellular] + tryptophan [cytosol] + tyrosine [extracellular] => Na+ [cytosol] + tryptophan [extracellular] + tyrosine [cytosol]
   Genes: SLC7A6

1250. HMR_5673
   Na+ [extracellular] + tryptophan [extracellular] + valine [cytosol] => Na+ [cytosol] + tryptophan [cytosol] + valine [extracellular]
   Genes: SLC7A6 or SLC7A5

1251. HMR_5772
   Na+ [extracellular] + tryptophan [cytosol] + valine [extracellular] => Na+ [cytosol] + tryptophan [extracellular] + valine [cytosol]
   Genes: SLC7A6

1252. Amino Acid-Polyamine-Organocation (Apc) Tcdb:2.A.3.8.1 (r1609)
   tryptophan [extracellular] + tyrosine [cytosol] <=> tryptophan [cytosol] + tyrosine [extracellular]
   Genes: SLC7A5
   Evidence: PMID 14770309, 14770310

1253. Amino Acid-Polyamine-Organocation (Apc) Tcdb:2.A.3.8.1 (r1614)
   tryptophan [extracellular] + valine [cytosol] <=> tryptophan [cytosol] + valine [extracellular]
   Genes: SLC7A5
   Evidence: PMID 14770309, 14770310

1254. Transport of 3-Hydroxy-L-Kynurenine (HKYNRtr)
   tryptophan [cytosol] + 3-hydroxy-L-kynurenine [extracellular] <=> 3-hydroxy-L-kynurenine [cytosol] + tryptophan [extracellular]
   Genes: SLC7A5

1255. Transport of L-Tryptophan by Atb0 Transporter (TRPATB0tc)
   chloride [extracellular] + 2 Na+ [extracellular] + tryptophan [extracellular] => chloride [cytosol] + 2 Na+ [cytosol] + tryptophan [cytosol]
   Genes: SLC6A14
   Evidence: PMID 18195088

1256. L-Tryptophan Transport (TRPt)
   tryptophan [extracellular] <=> tryptophan [cytosol]
   Genes: SLC16A10 or SLC36A4
   Evidence: PMID 11827462

1257. Tyrptophan Transport by B0At3 (TRPB0AT3tc)
   chloride [extracellular] + Na+ [extracellular] + tryptophan [extracellular] => chloride [cytosol] + Na+ [cytosol] + tryptophan [cytosol]
   Genes: CLTRN

1258. HMR_5546
   tyrosine [cytosol] + valine [extracellular] <=> tyrosine [extracellular] + valine [cytosol]
   Genes: SLC7A5

1259. HMR_5074
   tyrosine [cytosol] <=> tyrosine [extracellular]
   Genes: SLC7A2 or SLC7A8 or SLC7A5 or SLC16A10 or SLC36A1 or SLC7A1 or SLC43A1 or SLC7A7 or SLC7A3 or SLC43A2 or SLC3A2

1260. HMR_5318
   Na+ [extracellular] + tyrosine [extracellular] => Na+ [cytosol] + tyrosine [cytosol]
   Genes: SLC6A19

1261. HMR_5774
   Na+ [extracellular] + tyrosine [cytosol] + valine [extracellular] => Na+ [cytosol] + tyrosine [extracellular] + valine [cytosol]
   Genes: SLC7A6

1262. HMR_5703
   Na+ [extracellular] + tyrosine [extracellular] + valine [cytosol] => Na+ [cytosol] + tyrosine [cytosol] + valine [extracellular]
   Genes: SLC7A6

1263. L-Tyrosine Transport (TYRt)
   tyrosine [extracellular] <=> tyrosine [cytosol]
   Genes: SLC16A10
   Evidence: PMID 11827462

1264. Amino Acid-Polyamine-Organocation (Apc) Tcdb:2.A.3.8.1 (r1631)
   tyrosine [extracellular] + valine [cytosol] <=> tyrosine [cytosol] + valine [extracellular]
   Genes: SLC7A5
   Evidence: PMID 14770309, 14770310

1265. HMR_9598
   chloride [extracellular] + 2 Na+ [extracellular] + valine [extracellular] => chloride [cytosol] + 2 Na+ [cytosol] + valine [cytosol]
   Genes: SLC6A9

1266. L-Valine Transport via Diffusion (Extracellular to Cytosol) (VALtec)
   valine [extracellular] <=> valine [cytosol]
   Genes: SLC43A1 or SLC43A2
   Evidence: PMID 12930836, 14624363, 15659399

1267. Valine Transport by B0At3 (VALB0AT3tc)
   chloride [extracellular] + Na+ [extracellular] + valine [extracellular] => chloride [cytosol] + Na+ [cytosol] + valine [cytosol]
   Genes: CLTRN

1268. Transport of L-Tyrosine by Atb0 Transporter (TYRATB0tc)
   chloride [extracellular] + 2 Na+ [extracellular] + tyrosine [extracellular] => chloride [cytosol] + 2 Na+ [cytosol] + tyrosine [cytosol]
   Genes: SLC6A14
   Evidence: PMID 18195088

1269. Tyrosine Transport by B0At3 (TYRB0AT3tc)
   chloride [extracellular] + Na+ [extracellular] + tyrosine [extracellular] => chloride [cytosol] + Na+ [cytosol] + tyrosine [cytosol]
   Genes: CLTRN

1270. Transport of L-Threonine by Atb0 Transporter (THRATB0tc)
   chloride [extracellular] + 2 Na+ [extracellular] + threonine [extracellular] => chloride [cytosol] + 2 Na+ [cytosol] + threonine [cytosol]
   Genes: SLC6A14
   Evidence: PMID 18195088

1271. HMR_6375
   Na+ [extracellular] + serine [extracellular] => Na+ [cytosol] + serine [cytosol]
   Genes: SLC6A15 or SLC38A1 or SLC38A2 or SLC38A4 or SLC6A19

1272. HMR_6381
   H+ [cytosol] + Na+ [extracellular] + serine [extracellular] => H+ [extracellular] + Na+ [cytosol] + serine [cytosol]
   Genes: SLC38A5 or SLC38A1 or SLC38A2 or SLC38A4

1273. HMR_8735
   H+ [cytosol] + 2 Na+ [extracellular] + serine [extracellular] => H+ [extracellular] + 2 Na+ [cytosol] + serine [cytosol]
   Genes: SLC38A5

1274. HMR_9600
   chloride [extracellular] + 2 Na+ [extracellular] + serine [extracellular] => chloride [cytosol] + 2 Na+ [cytosol] + serine [cytosol]
   Genes: SLC6A9

1275. Serine Transport by B0At3 (SERB0AT3tc)
   chloride [extracellular] + Na+ [extracellular] + serine [extracellular] => chloride [cytosol] + Na+ [cytosol] + serine [cytosol]
   Genes: CLTRN

1276. Methionine Transport by B0At3 (METB0AT3tc)
   chloride [extracellular] + methionine [extracellular] + Na+ [extracellular] => chloride [cytosol] + methionine [cytosol] + Na+ [cytosol]
   Genes: CLTRN

1277. HMR_9596
   chloride [extracellular] + lysine [extracellular] + 2 Na+ [extracellular] => chloride [cytosol] + lysine [cytosol] + 2 Na+ [cytosol]
   Genes: SLC6A9

1278. Leucine Transport by B0At3 (LEUB0AT3tc)
   chloride [extracellular] + leucine [extracellular] + Na+ [extracellular] => chloride [cytosol] + leucine [cytosol] + Na+ [cytosol]
   Genes: CLTRN

1279. Hydrolysis of Leucylleucine (LEULEULAPc), EC 3.4.13
   H2O + Leucylleucine <=> 2 leucine  (cytosol)
   Genes: LAP3
   Evidence: PMID 1908238, 1931152

1280. Iso-Leucine Transport by B0At3 (ILEB0AT3tc)
   chloride [extracellular] + isoleucine [extracellular] + Na+ [extracellular] => chloride [cytosol] + isoleucine [cytosol] + Na+ [cytosol]
   Genes: CLTRN

1281. HMR_6383
   H+ [cytosol] + homoserine [extracellular] + Na+ [extracellular] => H+ [extracellular] + homoserine [cytosol] + Na+ [cytosol]
   Genes: SLC7A2 or SLC7A1 or SLC7A3

1282. HMR_9599
   chloride [extracellular] + cysteine [extracellular] + 2 Na+ [extracellular] => chloride [cytosol] + cysteine [cytosol] + 2 Na+ [cytosol]
   Genes: SLC6A9

1283. Cysteine Transport by B0At3 (CYSB0AT3tc)
   chloride [extracellular] + cysteine [extracellular] + Na+ [extracellular] => chloride [cytosol] + cysteine [cytosol] + Na+ [cytosol]
   Genes: CLTRN

1284. HMR_6380
   glutamine [extracellular] + H+ [cytosol] + Na+ [extracellular] => glutamine [cytosol] + H+ [extracellular] + Na+ [cytosol]
   Genes: SLC38A5 or SLC38A1 or SLC38A2 or SLC38A4

1285. Transport of L-Glutamine by Atb0 Transporter (GLNATB0tc)
   chloride [extracellular] + glutamine [extracellular] + 2 Na+ [extracellular] => chloride [cytosol] + glutamine [cytosol] + 2 Na+ [cytosol]
   Genes: SLC6A14
   Evidence: PMID 18195088

1286. Glutamine Transport by B0At3 (GLNB0AT3tc)
   chloride [extracellular] + glutamine [extracellular] + Na+ [extracellular] => chloride [cytosol] + glutamine [cytosol] + Na+ [cytosol]
   Genes: CLTRN

1287. HMR_9190
   D-alanine [extracellular] => D-alanine [cytosol]
   Genes: SLC7A10 or SLC3A2

1288. Transport of L-Asparagine by Atb0 Transporter (ASNATB0tc)
   asparagine [extracellular] + chloride [extracellular] + 2 Na+ [extracellular] => asparagine [cytosol] + chloride [cytosol] + 2 Na+ [cytosol]
   Genes: SLC6A14
   Evidence: PMID 18195088

1289. Asparagine Transport by B0At3 (ASNB0AT3tc)
   asparagine [extracellular] + chloride [extracellular] + Na+ [extracellular] => asparagine [cytosol] + chloride [cytosol] + Na+ [cytosol]
   Genes: CLTRN

1290. Transport of Hydroxy-Proline (4HPROLTASCT1)
   alanine [extracellular] + Na+ [extracellular] + trans-4-hydroxy-L-proline [cytosol] => alanine [cytosol] + Na+ [cytosol] + trans-4-hydroxy-L-proline [extracellular]
   Genes: SLC1A4
   Evidence: PMID 14502423, 17475673

1291. Transport of L-Oh-Proline by the Apical Imino Amino Acid Transporters in Kidney And Intestine (4OHPROIMINOtc)
   chloride [extracellular] + 2 Na+ [extracellular] + trans-4-hydroxy-L-proline [extracellular] => chloride [cytosol] + 2 Na+ [cytosol] + trans-4-hydroxy-L-proline [cytosol]
   Genes: SLC6A20 or CLTRN
   Evidence: PMID 19657969, 15632147, 18195088, 18400692, 19184091

1292. Alanine Transport by B0At3 (ALAB0AT3tc)
   alanine [extracellular] + chloride [extracellular] + Na+ [extracellular] => alanine [cytosol] + chloride [cytosol] + Na+ [cytosol]
   Genes: CLTRN

1293. HMR_9601
   beta-alanine [extracellular] + chloride [extracellular] + 2 Na+ [extracellular] => beta-alanine [cytosol] + chloride [cytosol] + 2 Na+ [cytosol]
   Genes: SLC6A6 or SLC6A9

1294. HMR_7736
   ATP [cytosol] + 3 beta-alanine [cytosol] + H2O [cytosol] => ADP [cytosol] + 3 beta-alanine [extracellular] + Pi [cytosol]
   Genes: SLC32A1

1295. HMR 9602 (HMR_9602)
   beta-alanine [extracellular] + 2 chloride [extracellular] + 3 Na+ [extracellular] => beta-alanine [cytosol] + 2 chloride [cytosol] + 3 Na+ [cytosol]
   Genes: SLC6A12

1296. B-Alanine Secretion via Secretory Vesicle (ATP Driven) (BALAVECSEC), EC 2.3.1.65
   ATP [cytosol] + beta-alanine [cytosol] + H2O [cytosol] => ADP [cytosol] + beta-alanine [extracellular] + H+ [cytosol] + Pi [cytosol]
   Genes: SLC32A1
   Evidence: PMID 12750892, 15383652

1297. Transport of Beta Alanine by Pat1 in Renal And Intestinal Cells (BALAPAT1tc)
   beta-alanine [extracellular] + H+ [extracellular] => beta-alanine [cytosol] + H+ [cytosol]
   Genes: SLC36A1
   Evidence: PMID 17123464, 18400692, 15345686, 18195088

1298. HMR 9603 (HMR_9603)
   betaine [extracellular] + 2 chloride [extracellular] + 3 Na+ [extracellular] => betaine [cytosol] + 2 chloride [cytosol] + 3 Na+ [cytosol]
   Genes: SLC6A12

1299. HMR 9613 (HMR_9613)
   4-aminobutyrate [extracellular] + chloride [extracellular] + 2 Na+ [extracellular] => 4-aminobutyrate [cytosol] + chloride [cytosol] + 2 Na+ [cytosol]
   Genes: SLC6A13 or SLC6A11 or SLC6A1

1300. HMR 9620 (HMR_9620)
   chloride [extracellular] + choline [extracellular] + Na+ [extracellular] => chloride [cytosol] + choline [cytosol] + Na+ [cytosol]
   Genes: SLC5A7

1301. HMR_4954
   choline [cytosol] <=> choline [extracellular]
   Genes: SLC44A1 or SLC44A2 or SLC44A5 or SLC44A3 or SLC22A1 or SLC22A5 or SLC44A4

1302. HMR_7734
   choline [extracellular] + Na+ [extracellular] => choline [cytosol] + Na+ [cytosol]
   Genes: SLC5A7

1303. Choline Uniport (CHOLtu)
   choline [extracellular] <=> choline [cytosol]
   Genes: SLC22A5
   Evidence: PMID 12883891

1304. Chloride Transport via Hydroxide Antiport (2:1) (CLOHtex2), EC 2.7.3.2
   2 chloride [extracellular] + H2O [cytosol] => 2 chloride [cytosol] + H2O [extracellular]
   Genes: SLC26A6
   Evidence: PMID 12759755

1305. Neurotransmitter:Sodium Symporter (Nss) Tcdb:2.A.22.3.3 (r1540), EC 2.3.1.86
   chloride [extracellular] + Na+ [extracellular] + taurine [extracellular] => chloride [cytosol] + Na+ [cytosol] + taurine [cytosol]
   Genes: SLC6A6
   Evidence: PMID 12719981

1306. Carnitine Transport by Atb0 (CRNATBtc)
   chloride [extracellular] + L-carnitine [extracellular] + 2 Na+ [extracellular] => chloride [cytosol] + L-carnitine [cytosol] + 2 Na+ [cytosol]
   Genes: SLC6A14

1307. HMR_8676
   L-carnitine [cytosol] <=> L-carnitine [extracellular]
   Genes: SLC22A4 or SLC22A5

1308. HMR_8677
   L-carnitine [extracellular] + Na+ [extracellular] => L-carnitine [cytosol] + Na+ [cytosol]
   Genes: SLC22A16 or SLC22A15 or SLC22A5

1309. L-Carnitine Reversible Transport (CRNt)
   L-carnitine [extracellular] <=> L-carnitine [cytosol]
   Genes: SLC22A5
   Evidence: PMID 12827517, 12883891, 9933568

1310. L-Carnitine Outward Transport (H+ Antiport) (CRNtHa)
   H+ [extracellular] + L-carnitine [cytosol] => H+ [cytosol] + L-carnitine [extracellular]
   Genes: SLC22A4
   Evidence: PMID 12883891

1311. Carnitine Transport by Ct2 (CRNCT2te)
   L-carnitine [cytosol] + Na+ [cytosol] <=> L-carnitine [extracellular] + Na+ [extracellular]
   Genes: SLC22A16

1312. HMR_6248
   estrone 3-sulfate [extracellular] => estrone 3-sulfate [cytosol]
   Genes: SLCO2B1

1313. HMR_7946
   estrone 3-sulfate [extracellular] + 2 Na+ [extracellular] => estrone 3-sulfate [cytosol] + 2 Na+ [cytosol]
   Genes: SLC10A1

1314. Estrone-Sulphate Transport by ABCa8 (ESTRSABCtc)
   ATP [cytosol] + estrone 3-sulfate [extracellular] + H2O [cytosol] => ADP [cytosol] + estrone 3-sulfate [cytosol] + H+ [cytosol] + Pi [cytosol]
   Genes: ABCA8

1315. HMR_5442
   ATP [cytosol] + GSH [cytosol] + H2O [cytosol] => ADP [cytosol] + GSH [extracellular] + Pi [cytosol]
   Genes: ABCC5

1316. ATP-Binding Cassette (ABC) Tcdb:3.A.1.208.15 (r1530), EC 2.3.1.86
   ATP [cytosol] + GSH [cytosol] + H2O [cytosol] => ADP [cytosol] + GSH [extracellular] + H+ [cytosol] + Pi [cytosol]
   Genes: ABCC5
   Evidence: PMID 16858612

1317. HMR 1897 (HMR_1897)
   ATP [endoplasmic reticulum] + bilirubin-monoglucuronoside [endoplasmic reticulum] + H2O [endoplasmic reticulum] => ADP [endoplasmic reticulum] + bilirubin-monoglucuronoside [extracellular] + Pi [endoplasmic reticulum]
   Genes: ABCC2 or ABCC1

1318. HMR_0004
   1-acylglycerol-chylomicron pool [extracellular] => 1-acylglycerol-chylomicron pool [cytosol]

1319. HMR_0006, EC 3.1.1.34, 3.1.1.23
   VLDL => 10385 TAG-VLDL pool + VLDL remnant  (extracellular)
   Genes: MGLL or ABHD12 or SDC1 or HSPG2 or ABHD6 or LPL

1320. HMR_0007, EC 3.1.1.34
   H2O + TAG-VLDL pool => 1,2-diacylglycerol-VLDL pool + fatty acid-VLDL pool  (extracellular)
   Genes: LPL

1321. Lipoprotein Lipase (HMR_0008), EC 3.1.1.34
   1,2-diacylglycerol-VLDL pool + H2O => 1-acylglycerol-VLDL pool + fatty acid-VLDL pool  (extracellular)
   Genes: LPL

1322. HMR_0009
   1-acylglycerol-VLDL pool [extracellular] => 1-acylglycerol-VLDL pool [cytosol]

1323. HMR_5241
   VLDL remnant [extracellular] => VLDL remnant [lysosome]
   Genes: LDLR

1324. HMR_0018
   cholesterol [cytosol] <=> cholesterol [extracellular]
   Genes: NPC1L1